Path2Models BMID000000140218: Reactions with no subsystem
Organism: Pseudomonas stutzeri (strain ATCC 17588 / DSM 5190 / CCUG 11256 / JCM 5965 / LMG 11199 / NCIMB 11358 / Stanier 221)
20 reactions and 44 genes.

- AH2 + fumarate(2-) ⇌ succinate(2-) + an oxidized electron acceptor in the intracellular. succinate:acceptor oxidoreductase (EC 1.3.99.1), encoded by PSTAB_1768 or PSTAB_1769 or PSTAB_1770 or PSTAB_1771.
- H(+) + thioredoxin + trioxidosulfanidosulfate(1-) + O-acetyl-L-serine zwitterion ⇌ thioredoxin disulfide + acetate + L-cysteine zwitterion + HSO(3)(-) in the intracellular. O3-acetyl-L-serine:thiosulfate 2-amino-2-carboxyethyltransferase (reducing, L-cysteine-forming) (EC 2.5.1.47, 2.5.1.49, 4.2.99.8), encoded by PSTAB_2375 or PSTAB_2654 or PSTAB_0605.
- citrate ⇌ acetate + oxaloacetate in the intracellular. citrate oxaloacetate-lyase (forming acetate from the pro-S carboxymethyl group of citrate) (EC 4.1.3.6), encoded by PSTAB_1608 or PSTAB_1767.
- prop-2-ynal + pyrroloquinoline quinol(3-) ⇌ prop-2-yn-1-ol + pyrroloquinoline quinone in the intracellular. R05062 (EC 1.1.2.8, 1.1.99.8), encoded by PSTAB_2150 or PSTAB_2156 or PSTAB_2905.
- pyruvate + 2-Hydroxyethyl-ThPP ⇌ H(+) + 2-acetyllactate + Thiamine diphosphate in the intracellular. 2-Acetolactate pyruvate-lyase (carboxylating) (EC 2.2.1.6), encoded by PSTAB_3303 or PSTAB_3304.
- 2 H2O + formaldehyde ⇌ methanol + hydrogen peroxide in the intracellular. methanol:hydrogen-peroxide oxidoreductase (EC 1.11.1.21, 1.11.1.6, 1.11.1.7), encoded by PSTAB_0048 or PSTAB_0697 or PSTAB_3540 or PSTAB_1540.
- isocitrate(3-) ⇌ citrate in the intracellular. citrate hydroxymutase (EC 4.2.1.3), encoded by PSTAB_1744 or PSTAB_1936 or PSTAB_1946.
- 2 H(+) + 2-oxoglutarate + Enzyme N6-(lipoyl)lysine ⇌ CO(2) + [Dihydrolipoyllysine-residue succinyltransferase] S-succinyldihydrolipoyllysine in the intracellular. 2-oxoglutarate:[dihydrolipoyllysine-residue succinyltransferase]-lipoyllysine 2-oxidoreductase (decarboxylating, acceptor-succinylating) (EC 1.2.4.2), encoded by PSTAB_1772 or PSTAB_1773 or PSTAB_1774.
- CoA + pyruvate + NAD(+) ⇌ NADH(2-) + CO(2) + acetyl-CoA(4-) in the intracellular. pyruvate:NAD+ 2-oxidoreductase (CoA-acetylating) (EC 1.2.1.-, 1.2.1.51, 1.2.4.1, 1.8.1.4, 2.3.1.12), encoded by PSTAB_1774 or PSTAB_2899 or PSTAB_2901 or PSTAB_3803 or PSTAB_3804.
- acetyl-CoA(4-) + Carboxybiotin-carboxyl-carrier protein ⇌ malonyl-CoA(5-) + Holo-[carboxylase] in the intracellular. Acetyl-CoA:carbon-dioxide ligase (ADP-forming) (EC 6.4.1.2), encoded by PSTAB_1457 or PSTAB_1678 or PSTAB_3319 or PSTAB_3320.
- ATP + bicarbonate + Holo-[carboxylase] ⇌ Carboxybiotin-carboxyl-carrier protein + ADP + phosphate in the intracellular. biotin-carboxyl-carrier-protein:carbon-dioxide ligase (ADP-forming) (EC 6.3.4.14), encoded by PSTAB_3320 or PSTAB_1457 or PSTAB_1678 or PSTAB_3319.
- CoA + 2-oxoglutarate + NAD(+) ⇌ NADH(2-) + CO(2) + succinyl-CoA(5-) in the intracellular. 2-Oxoglutarate dehydrogenase complex (EC 1.2.1.52, 1.2.4.2, 1.8.1.4, 2.3.1.61), encoded by PSTAB_1772 or PSTAB_1773 or PSTAB_1774.
- H(+) + formate ⇌ CO(2) + H2 in the intracellular. R09094, encoded by PSTAB_0227 or PSTAB_0228 or PSTAB_0229 or PSTAB_0230 or PSTAB_2046.
- NAD(+) + (2R,3S)-3-isopropylmalate(2-) ⇌ NADH(2-) + CO(2) + 4-methyl-2-oxopentanoate in the intracellular. RXN-13158.c (EC 1.1.1.85), encoded by PSTAB_1670.
- H2O + prop-2-ynal + NAD(+) ⇌ 2 H(+) + NADH(2-) + propynoate in the intracellular. 2-Propyn-1-al:NAD+ oxidoreductase (EC 1.2.1.3), encoded by PSTAB_1965 or PSTAB_3643.
- 3 H(+) + 2 NADH(2-) + L-histidine zwitterion ⇌ L-histidinol(1+) + H2O + 2 NAD(+) in the intracellular. L-Histidinol:NAD+ oxidoreductase (EC 1.1.1.23), encoded by PSTAB_0949.
- (2S)-2-isopropylmalate(2-) ⇌ (2R,3S)-3-isopropylmalate(2-) in the intracellular. 3-isopropylmalate dehydratase (EC 4.2.1.33), encoded by PSTAB_1667 or PSTAB_1668.
- glycine + L-tyrosine zwitterion + L-aspartate(1-) + L-lysinium(1+) + L-threonine zwitterion + L-isoleucine zwitterion + L-leucine zwitterion + L-valine zwitterion + L-argininium(1+) + L-asparagine zwitterion + glutamate(1-) + L-glutamine zwitterion + L-proline + L-histidine zwitterion + L-alanine zwitterion + L-serine + L-cysteine zwitterion + L-methionine zwitterion + L-phenylalanine + L-tryptophan zwitterion + AMP + GMP(3-) + CMP + UMP(2-) + dAMP + dGMP(2-) + dCMP(2-) + dTMP + glycogen + ATP → ADP + phosphate + biomass in the biomass. BIOMASS_REACTION, no gene assigned.
- 2-iminoacetate + C15815 + L-tyrosine zwitterion ⇌ 4-methyl-5-(2-phosphonatooxyethyl)thiazole(2-) in the intracellular. R07465, encoded by PSTAB_3939.
- 4-methyl-5-(2-phosphonatooxyethyl)thiazole(2-) ⇌ C15815 + 1-deoxy-D-xylulose 5-phosphate(2-) + L-tyrosine zwitterion in the intracellular. R07464, encoded by PSTAB_3939.

Genes: PSTAB_1768, PSTAB_1769, PSTAB_1770, PSTAB_1771, PSTAB_1608, PSTAB_1767, PSTAB_3320, PSTAB_1457, PSTAB_1678, PSTAB_3319, PSTAB_2375, PSTAB_2654, PSTAB_0605, PSTAB_2150, PSTAB_2156, PSTAB_2905, PSTAB_1965, PSTAB_3643, PSTAB_3303, PSTAB_3304, PSTAB_0048, PSTAB_0697, PSTAB_3540, PSTAB_1540, PSTAB_3939, PSTAB_1744, PSTAB_1936, PSTAB_1946, PSTAB_1774, PSTAB_2899, PSTAB_2901, PSTAB_3803, PSTAB_3804, PSTAB_1772, PSTAB_1773, PSTAB_0227, PSTAB_0228, PSTAB_0229, PSTAB_0230, PSTAB_2046, PSTAB_1670, PSTAB_1667, PSTAB_1668, PSTAB_0949